A KEGG organism pathway
Organism: Rhizobium sp. N731 (Prokaryotes > Bacteria > Alphaproteobacteria > Rhizobium)
Genes are placed on KEGG's reference pathway by orthology. The organism may not use every step.

## Reactions
* 4-Methylbenzyl alcohol => p-Tolualdehyde. 4-Methylbenzyl alcohol + NAD+ <=> p-Tolualdehyde + NADH + H+ (R05282, EC 1.1.1.90). Catalysed by aryl-alcohol dehydrogenase: AMK02_PC00150, AMK02_PC00157.
* 2-Methylbenzyl alcohol => 2-Methylbenzaldehyde. 2-Methylbenzyl alcohol + NAD+ <=> 2-Methylbenzaldehyde + NADH + H+ (R05348, EC 1.1.1.90). Catalysed by aryl-alcohol dehydrogenase: AMK02_PC00150, AMK02_PC00157.
* 3-Methylbenzyl alcohol => 3-Methylbenzaldehyde. 3-Methylbenzyl alcohol + NAD+ <=> 3-Methylbenzaldehyde + NADH + H+ (R05347, EC 1.1.1.90). Catalysed by aryl-alcohol dehydrogenase: AMK02_PC00150, AMK02_PC00157.
* 4-Methylcatechol => 2-Hydroxy-5-methyl-cis,cis-muconic semialdehyde. 4-Methylcatechol + Oxygen <=> 2-Hydroxy-5-methyl-cis,cis-muconic semialdehyde (R05295, EC 1.13.11.2). Catalysed by catechol 2,3-dioxygenase: AMK02_CH01275.
* 2,3-Dihydroxytoluene => 2-Hydroxy-6-keto-2,4-heptadienoate. 2,3-Dihydroxytoluene + Oxygen <=> 2-Hydroxy-6-keto-2,4-heptadienoate (R04089, EC 1.13.11.2). Catalysed by catechol 2,3-dioxygenase: AMK02_CH01275.

The pathway described above: Xylene degradation - Rhizobium sp. N731
KEGG pathway rhx00622
Class: Metabolism > Xenobiotics biodegradation and metabolism
